Pathway: Tryptophan metabolism - Marinobacter sp. Arc7-DN-1
KEGG pathway mara00380
Organism: Marinobacter sp. Arc7-DN-1 (Prokaryotes > Bacteria > other Gammaproteobacteria > Marinobacter)
Projected from a reference pathway through KEGG orthologs, so not all of it need apply to this organism.
Class: Metabolism > Amino acid metabolism

Reactions:
3-Hydroxyanthranilate => Cinnavalininate. 2 3-Hydroxyanthranilate + 4 Oxygen <=> Cinnavalininate + 2 Superoxide + 2 Hydrogen peroxide + 2 H+ (R02670, EC 1.11.1.21). Catalysed by catalase-peroxidase: katG (D0851_00425).
Indole-3-acetaldehyde => Indole-3-acetate. Indole-3-acetaldehyde + NAD+ + H2O <=> Indole-3-acetate + NADH + H+ (R02678, EC 1.2.1.3). Catalysed by aldehyde dehydrogenase (NAD+): D0851_01585, D0851_09905, D0851_13715.
(Indol-3-yl)acetamide => Indole-3-acetate. (Indol-3-yl)acetamide + H2O <=> Indole-3-acetate + Ammonia (R03096, EC 3.5.1.4). Catalysed by amidase: D0851_04970, D0851_13575.
2-Oxoadipate => Glutaryl-CoA. 2-Oxoadipate + CoA + NAD+ <=> Glutaryl-CoA + CO2 + NADH + H+ (R01933, EC 1.2.1.-). Catalysed by dihydrolipoyl dehydrogenase: lpdA (D0851_00970), D0851_10290; 2-oxoglutarate dehydrogenase E2 component (dihydrolipoamide succinyltransferase): D0851_00965.
Glutaryl-CoA => Crotonoyl-CoA. Glutaryl-CoA + Electron-transferring flavoprotein <=> Crotonoyl-CoA + Reduced electron-transferring flavoprotein + CO2 (R02488, EC 1.3.8.6). Catalysed by glutaryl-CoA dehydrogenase: D0851_13700.
Crotonoyl-CoA => (S)-3-Hydroxybutanoyl-CoA. (S)-3-Hydroxybutanoyl-CoA <=> Crotonoyl-CoA + H2O (R03026, EC 4.2.1.17). Catalysed by 3-hydroxyacyl-CoA dehydrogenase / enoyl-CoA hydratase / 3-hydroxybutyryl-CoA epimerase: D0851_19560; 3-hydroxyacyl-CoA dehydrogenase / enoyl-CoA hydratase / 3-hydroxybutyryl-CoA epimerase / enoyl-CoA isomerase: fadB (D0851_00905).
(S)-3-Hydroxybutanoyl-CoA => Acetoacetyl-CoA. (S)-3-Hydroxybutanoyl-CoA + NAD+ <=> Acetoacetyl-CoA + NADH + H+ (R01975, EC 1.1.1.35). Catalysed by 3-hydroxyacyl-CoA dehydrogenase / enoyl-CoA hydratase / 3-hydroxybutyryl-CoA epimerase: D0851_19560; 3-hydroxyacyl-CoA dehydrogenase / enoyl-CoA hydratase / 3-hydroxybutyryl-CoA epimerase / enoyl-CoA isomerase: fadB.
Acetoacetyl-CoA => Acetyl-CoA. 2 Acetyl-CoA <=> CoA + Acetoacetyl-CoA (R00238, EC 2.3.1.9). Catalysed by acetyl-CoA C-acetyltransferase: D0851_01605, D0851_05025, D0851_05705, D0851_08980, D0851_18510, D0851_19565.
5-Hydroxyindoleacetaldehyde => 5-Hydroxyindoleacetate. 5-Hydroxyindoleacetaldehyde + NAD+ + H2O <=> 5-Hydroxyindoleacetate + H+ + NADH (R04903, EC 1.2.1.3). Catalysed by aldehyde dehydrogenase (NAD+): D0851_01585, D0851_09905, D0851_13715.
